Nicotinate and nicotinamide metabolism in an organism or community that the file does not name
Subsystem of MEint1363 (celawson87/reverseEcology), a genome-scale metabolic model of an organism or community that the file does not name. It holds 7 reactions and 7 genes.
The model file names no subsystems; reactions are grouped by the subsystem or pathway that their identifiers have in BiGG, VMH, KEGG or MetaCyc, so a group may be only a fragment of its pathway.

1. quinolinate synthase (rxn02988_c), EC 2.5.1.72
   Glycerone-phosphate + Iminoaspartate => 2 H2O + Phosphate + H+ + Quinolinate  (cytosol)
   Genes: MEint1363_CDS_1380

2. ATP:nicotinamide-nucleotide adenylyltransferase (rxn02155_c), EC 2.7.7.1, 2.7.7.18
   ATP + Nicotinate ribonucleotide <=> PPi + Deamido-NAD  (cytosol)
   Genes: MEint1363_CDS_1811

3. Deamino-NAD+:ammonia ligase (AMP-forming) (rxn00138_c), EC 6.3.1.5, 6.3.5.1
   ATP + NH3 + Deamido-NAD => NAD + PPi + AMP  (cytosol)
   Genes: MEint1363_CDS_1698

4. Deamido-NAD+:L-glutamine amido-ligase (AMP-forming) (rxn00190_c), EC 6.3.5.1
   H2O + ATP + L-Glutamine + Deamido-NAD => NAD + PPi + AMP + L-Glutamate  (cytosol)
   Genes: MEint1363_CDS_1698

5. Nicotinate D-ribonucleoside:orthophosphate ribosyltransferase (rxn01647_c), EC 2.4.2.1
   Phosphate + Nicotinate D-ribonucleoside <=> Niacin + Ribose 1-phosphate  (cytosol)
   Genes: MEint1363_CDS_993

6. N-Ribosylnicotinamide:orthophosphate ribosyltransferase (rxn01646_c), EC 2.4.2.1
   Phosphate + N-Ribosylnicotinamide <=> Nicotinamide + Ribose 1-phosphate  (cytosol)
   Genes: MEint1363_CDS_993

7. NADPH:NAD+ oxidoreductase (B-specific) (rxn00083_c), EC 1.6.1.1, 1.6.1.2, 1.6.1.3
   NAD + NADPH <=> NADH + NADP  (cytosol)
   Genes: (MEint1363_CDS_1837 or MEint1363_CDS_1836) or MEint1363_CDS_1835

Genes: MEint1363_CDS_1380, MEint1363_CDS_1811, MEint1363_CDS_1698, MEint1363_CDS_993, MEint1363_CDS_1837, MEint1363_CDS_1836, MEint1363_CDS_1835